Lysine degradation in Micromonospora maris AB-18-032
Subsystem of KBase model GCF_000204155.1, a genome-scale metabolic model of Micromonospora maris AB-18-032. It holds 4 reactions and 8 genes.
The model file names no subsystems; reactions are grouped by the subsystem or pathway that their identifiers have in BiGG, VMH, KEGG or MetaCyc, so a group may be only a fragment of its pathway.

1. 6-Amino-2-oxohexanoate cyclation
   2-Oxo-6-aminocaproate -> H2O + H+ + delta1-Piperideine-2-carboxylate  (cytosol)

2. L-Lysine 2,3-aminomutase, EC 5.4.3.2
   L-Lysine <-> L-beta-Lysine  (cytosol)
   Genes: VAB18032_RS15595

3. (3S)-3,6-Diaminohexanoate 5,6-aminomutase, EC 5.4.3.3
   L-beta-Lysine <-> (3S,5S)-3,5-Diaminocaproate  (cytosol)
   Genes: VAB18032_RS15615 or VAB18032_RS15610

4. Butanoyl-CoA:(acceptor) 2,3-oxidoreductase, EC 1.3.1.44, 1.3.8.1
   NADH + H+ + Crotonyl-CoA -> NAD + Butyryl-CoA  (cytosol)
   Genes: (VAB18032_RS04870 and VAB18032_RS15565 and VAB18032_RS12920 and VAB18032_RS13010) or VAB18032_RS13015

Genes: VAB18032_RS15595, VAB18032_RS04870, VAB18032_RS15565, VAB18032_RS12920, VAB18032_RS13010, VAB18032_RS13015, VAB18032_RS15615, VAB18032_RS15610